One subsystem of AGORA2 Campylobacter jejuni subsp jejuni 2008 894, a genome-scale metabolic model of Campylobacter jejuni subsp jejuni 2008 894, version 2.01: 17 reactions and 19 genes.

1. Acetyl Coenzyme A Synthetase, EC 6.2.1.1
   Acetate + ATP + CoA => Acetyl-CoA + AMP + Diphosphate  (cytosol)
   Genes: WP_002892929.1 or CJE146_RS02635
   Rhea 23179; KEGG R00235; MetaNetX MNXR95413

2. alcohol dehydrogenase (ethanol), EC 1.1.1.1, 1.1.1.71
   Ethanol + NAD+ <=> Acetaldehyde + H+ + NADH  (cytosol)
   Genes: (WP_002878272.1 or CJE146_RS02580) or (CJE146_RS02580 or WP_002878272.1)
   Rhea 25293; KEGG R00754; MetaNetX MNXR95725

3. Enolase, EC 4.2.1.11
   D-Glycerate 2-phosphate <=> H2O + Phosphoenolpyruvate  (cytosol)
   Genes: 889251.3.242_3.peg
   Rhea 10167; KEGG R00658; MetaNetX MNXR97932

4. Pyruvate Kinase, EC 2.7.1.40
   ADP + H+ + Phosphoenolpyruvate => ATP + Pyruvate  (cytosol)
   Genes: 889251.3.807_36.peg
   Rhea 18160; KEGG R00200; MetaNetX MNXR103371

5. L-Lactate Dehydrogenase, EC 1.1.1.27
   L-lactate + NAD+ <=> H+ + NADH + Pyruvate  (cytosol)
   Genes: (WP_002892794.1 or CJE146_RS03430) or (CJE146_RS03430 or WP_002892794.1)
   Rhea 23447; KEGG R00703; MetaNetX MNXR101040

6. phosphoenolpyruvate synthase, EC 2.7.9.2
   ATP + H2O + Pyruvate => AMP + 2 H+ + Phosphoenolpyruvate + phosphate  (cytosol)
   Genes: CJE146_RS02125
   MetaNetX MNXR4414

7. Fructose-Bisphosphate Aldolase, EC 4.1.2.13
   D-Fructose 1,6-bisphosphate <=> Dihydroxyacetone phosphate + Glyceraldehyde 3-phosphate  (cytosol)
   Genes: 889251.3.452_5.peg
   Rhea 14732; KEGG R01068; MetaNetX MNXR99459

8. Triose-Phosphate Isomerase, EC 5.3.1.1
   Dihydroxyacetone phosphate <=> Glyceraldehyde 3-phosphate  (cytosol)
   Genes: 889251.3.1099_45.peg
   KEGG R01015; MetaNetX MNXR104918

9. Glyceraldehyde-3-Phosphate Dehydrogenase, EC 1.2.1.12, 1.2.1.59
   Glyceraldehyde 3-phosphate + NAD+ + phosphate <=> 3-Phospho-D-glyceroyl phosphate + H+ + NADH  (cytosol)
   Genes: CJE146_RS02895
   Rhea 10303; KEGG R01061; MetaNetX MNXR100040

10. Diphosphoglyceromutase, EC 5.4.2.4
   3-Phospho-D-glyceroyl phosphate <=> 2,3-bisphosphonato-D-glycerate(5-) + H+  (cytosol)
   Genes: CJE146_RS02915
   MetaNetX MNXR97765

11. Phosphoglycerate Kinase, EC 2.7.2.3
   3-Phospho-D-glycerate + ATP <=> 3-Phospho-D-glyceroyl phosphate + ADP  (cytosol)
   Genes: 889251.3.1098_30.peg
   Rhea 14804; KEGG R01512; MetaNetX MNXR102538

12. Fructose-Bisphosphatase, EC 3.1.3.11
   D-Fructose 1,6-bisphosphate + H2O => D-Fructose 6-phosphate + phosphate  (cytosol)
   Genes: 889251.3.651_8.peg
   MetaNetX MNXR99465

13. beta-D-Glucose 6-phosphate ketol-isomerase, EC 5.3.1.9
   beta-D-glucose 6-phosphate <=> D-Fructose 6-phosphate  (cytosol)
   Genes: CJE146_RS02645 or WP_002867077.1
   MetaNetX MNXR82946

14. Glucose-6-Phosphate Isomerase, EC 5.3.1.9
   D-Glucose 6-phosphate <=> D-Fructose 6-phosphate  (cytosol)
   Genes: 889251.3.1147_27.peg
   MetaNetX MNXR102535

15. Phosphoglycerate Mutase, EC 5.4.2.1, 5.4.2.11, 5.4.2.12
   D-Glycerate 2-phosphate <=> 3-Phospho-D-glycerate  (cytosol)
   Genes: 889251.3.3_34.peg
   Rhea 15904; KEGG R01518; MetaNetX MNXR102547

16. Phosphoglucomutase, EC 5.4.2.2, 5.4.2.5, 5.4.2.8
   D-Glucose 1-phosphate <=> D-Glucose 6-phosphate  (cytosol)
   Genes: CJE146_RS02915
   KEGG R08639; MetaNetX MNXR102548

17. alpha-D-Glucose 6-phosphate ketol-isomerase, EC 5.3.1.9
   D-Glucose 6-phosphate <=> beta-D-glucose 6-phosphate  (cytosol)
   Genes: CJE146_RS02645 or WP_002867077.1
   MetaNetX MNXR69084

Genes: WP_002892929.1, CJE146_RS02635, WP_002878272.1, CJE146_RS02580, CJE146_RS02915, 889251.3.242_3.peg, 889251.3.452_5.peg, 889251.3.651_8.peg, CJE146_RS02645, WP_002867077.1, CJE146_RS02895, WP_002892794.1, CJE146_RS03430, 889251.3.1147_27.peg, 889251.3.1098_30.peg, 889251.3.3_34.peg, CJE146_RS02125, 889251.3.807_36.peg, 889251.3.1099_45.peg

Subsystem: Glycolysis/gluconeogenesis